BtaSBML2964 (kaist-sbml/BtaSBML2964): Peptide metabolism
Organism: Homo sapiens
242 reactions.

- 2 H2O + Alanyl-Arginyl-Cysteine ⇌ alanine + arginine + cysteine in the cytosol. Metabolism (Formation/Degradation) of AlaArgCys, no gene assigned.
- 2 H2O + Alanyl-Arginyl-Glycine ⇌ alanine + arginine + glycine in the cytosol. Metabolism (Formation/Degradation) of AlaArgGly, no gene assigned.
- 2 H2O + Alanyl-Asparaginyl-Leucine ⇌ alanine + asparagine + leucine in the cytosol. Metabolism (Formation/Degradation) of AlaAsnLeu, no gene assigned.
- 2 H2O + Alanyl-Glycyl-Lysine ⇌ alanine + glycine + lysine in the cytosol. Metabolism (Formation/Degradation) of AlaGlyLys, no gene assigned.
- 2 H2O + Alanyl-Histidyl-Alanine ⇌ 2 alanine + histidine in the cytosol. Metabolism (Formation/Degradation) of AlaHisAla, no gene assigned.
- 2 H2O + Alanyl-Lysine-Threonine ⇌ alanine + lysine + threonine in the cytosol. Metabolism (Formation/Degradation) of AlaLysThr, no gene assigned.
- 2 H2O + Arginyl-Alanine-Phenylalanine ⇌ alanine + arginine + phenylalanine in the cytosol. Metabolism (Formation/Degradation) of ArgAlaPhe, no gene assigned.
- 2 H2O + Arginyl-Alanyl-Threonine ⇌ alanine + arginine + threonine in the cytosol. Metabolism (Formation/Degradation) of ArgAlaThr, no gene assigned.
- 2 H2O + Asparaginyl-Alanyl-Arginine ⇌ alanine + arginine + aspartate in the cytosol. Metabolism (Formation/Degradation) of AspAlaArg, no gene assigned.
- 2 H2O + Glutamyl-Tryptophanyl-Alanine ⇌ alanine + glutamate + tryptophan in the cytosol. Metabolism (Formation/Degradation) of GluTrpAla, no gene assigned.
- 2 H2O + Histidyl-Glutaminyl-Alanine ⇌ alanine + glutamine + histidine in the cytosol. Metabolism (Formation/Degradation) of HisGlnAla, no gene assigned.
- 2 H2O + Histidyl-Lysyl-Alanine ⇌ alanine + histidine + lysine in the cytosol. Metabolism (Formation/Degradation) of HisLysAla, no gene assigned.
- 2 H2O + Leucyl-Alanyl-Arginine ⇌ alanine + arginine + leucine in the cytosol. Metabolism (Formation/Degradation) of LeuAlaArg, no gene assigned.
- 2 H2O + Phenylalanyl-Lysyl-Alanine ⇌ alanine + lysine + phenylalanine in the cytosol. Metabolism (Formation/Degradation) of PheLysAla, no gene assigned.
- 2 H2O + Seryl-Arginyl-Alanine ⇌ alanine + arginine + serine in the cytosol. Metabolism (Formation/Degradation) of SerArgAla, no gene assigned.
- 2 H2O + Tryptophanyl-Alanyl-Proline ⇌ alanine + proline + tryptophan in the cytosol. Metabolism (Formation/Degradation) of TrpAlaPro, no gene assigned.
- 2 H2O + Tryptophanyl-Arginyl-Alanine ⇌ alanine + arginine + tryptophan in the cytosol. Metabolism (Formation/Degradation) of TrpArgAla, no gene assigned.
- H2O + Tyrosyl-Alanine ⇌ alanine + tyrosine in the cytosol. Metabolism (Formation/Degradation) of TyrAla, no gene assigned.
- 2 H2O + Tyrosyl-Alaninyl-Phenylalanine ⇌ alanine + phenylalanine + tyrosine in the cytosol. Metabolism (Formation/Degradation) of TyrAlaPhe, no gene assigned.
- 2 H2O + Arginyl-Leucyl-Phenylalanine ⇌ arginine + leucine + phenylalanine in the cytosol. Metabolism (Formation/Degradation) of ArgLeuPhe, no gene assigned.
- arginine + D-alanyl-D-alanine ⇌ H2O + Arginyl-Alanyl-Alanine in the cytosol. Metabolism (Formation/Degradation) of ArgAlaAla, no gene assigned.
- H2O + Arginyl-Arginine ⇌ 2 arginine in the cytosol. Metabolism (Formation/Degradation) of ArgArg, no gene assigned.
- 2 H2O + Arginyl-Arginyl-Lysine ⇌ 2 arginine + lysine in the cytosol. Metabolism (Formation/Degradation) of ArgArgLys, no gene assigned.
- 2 H2O + Arginyl-Arginyl-Metheonine ⇌ 2 arginine + methionine in the cytosol. Metabolism (Formation/Degradation) of ArgArgMet, no gene assigned.
- 2 H2O + Arginyl-Cystinyl-Glycine ⇌ arginine + cysteine + glycine in the cytosol. Metabolism (Formation/Degradation) of ArgCysGly, no gene assigned.
- 2 H2O + Arginyl-Cystinyl-Serine ⇌ arginine + cysteine + serine in the cytosol. Metabolism (Formation/Degradation) of ArgCysSer, no gene assigned.
- 2 H2O + Arginyl-Glutamyl-Glutamate ⇌ arginine + 2 glutamate in the cytosol. Metabolism (Formation/Degradation) of ArgGluGlu, no gene assigned.
- 2 H2O + Arginyl-Glutamyl-Proline ⇌ arginine + glutamate + proline in the cytosol. Metabolism (Formation/Degradation) of ArgGluPro, no gene assigned.
- arginine + Glycyl-Glycine ⇌ H2O + Arginyl-Glycyl-Glycine in the cytosol. Metabolism (Formation/Degradation) of ArgGlyGly, no gene assigned.
- 2 H2O + Arginyl-Histidyl-Threonine ⇌ arginine + histidine + threonine in the cytosol. Metabolism (Formation/Degradation) of ArgHisThr, no gene assigned.
- 2 H2O + Arginyl-Lysyl-Aspartate ⇌ arginine + aspartate + lysine in the cytosol. Metabolism (Formation/Degradation) of ArgLysAsp, no gene assigned.
- 2 H2O + Arginyl-Phenylalanine-Arginine ⇌ 2 arginine + phenylalanine in the cytosol. Metabolism (Formation/Degradation) of ArgPheArg, no gene assigned.
- 2 H2O + Arginyl-Prolyl-Methionine ⇌ arginine + methionine + proline in the cytosol. Metabolism (Formation/Degradation) of ArgProMet, no gene assigned.
- 2 H2O + Arginyl-Prolyl-Threonine ⇌ arginine + proline + threonine in the cytosol. Metabolism (Formation/Degradation) of ArgProThr, no gene assigned.
- 2 H2O + Arginyl-Seryl-Serine ⇌ arginine + 2 serine in the cytosol. Metabolism (Formation/Degradation) of ArgSerSer, no gene assigned.
- 2 H2O + Argtyrval ⇌ arginine + tyrosine + valine in the cytosol. Metabolism (Formation/Degradation) of ArgtyrVal, no gene assigned.
- 2 H2O + Arginyl-Valyl-Cysteine ⇌ arginine + cysteine + valine in the cytosol. Metabolism (Formation/Degradation) of ArgValCys, no gene assigned.
- 2 H2O + Arginyl-Valyl-Tryptophan ⇌ arginine + tryptophan + valine in the cytosol. Metabolism (Formation/Degradation) of ArgValTrp, no gene assigned.
- 2 H2O + Asparaginyl-Asparaginyl-Arginine ⇌ arginine + 2 asparagine in the cytosol. Metabolism (Formation/Degradation) of AsnAsnArg, no gene assigned.
- 2 H2O + Glutaminyl-Arginyl-Leucine ⇌ arginine + glutamate + leucine in the cytosol. Metabolism (Formation/Degradation) of GluArgLeu, no gene assigned.
- 2 H2O + Histidyl-Arginyl-Cysteine ⇌ arginine + cysteine + histidine in the cytosol. Metabolism (Formation/Degradation) of HisArgCys, no gene assigned.
- 2 H2O + Histidyl-Arginyl-Serine ⇌ arginine + histidine + serine in the cytosol. Metabolism (Formation/Degradation) of HisArgSer, no gene assigned.
- 2 H2O + Histidyl-Phenylalanyl-Arginine ⇌ arginine + histidine + phenylalanine in the cytosol. Metabolism (Formation/Degradation) of HisPheArg, no gene assigned.
- 2 H2O + Isoleucyl-Arginyl-Isoleucine ⇌ arginine + 2 isoleucine in the cytosol. Metabolism (Formation/Degradation) of IleArgIle, no gene assigned.
- 2 H2O + Isolecyl-Glycyl-Arginine ⇌ arginine + glycine + isoleucine in the cytosol. Metabolism (Formation/Degradation) of IleGlyArg, no gene assigned.
- 2 H2O + Isolecyl-Seryl-Arginine ⇌ arginine + isoleucine + serine in the cytosol. Metabolism (Formation/Degradation) of IleSerArg, no gene assigned.
- 2 H2O + Leucyl-Prolyl-Arginine ⇌ arginine + leucine + proline in the cytosol. Metabolism (Formation/Degradation) of LeuProArg, no gene assigned.
- 2 H2O + Leucyl-Tryptophanyl-Arginine ⇌ arginine + leucine + tryptophan in the cytosol. Metabolism (Formation/Degradation) of LeuTrpArg, no gene assigned.
- H+ + 2 H2O + Lysyl-Arginyl-Leucine ⇌ arginine + leucine + lysine in the cytosol. Metabolism (Formation/Degradation) of LysArgLeu, no gene assigned.
- 2 H2O + Lysyl-Tryptophanyl-Arginine ⇌ arginine + lysine + tryptophan in the cytosol. Metabolism (Formation/Degradation) of LysTrpArg, no gene assigned.
- 2 H2O + Methionyl-Arginyl-Leucine ⇌ arginine + leucine + methionine in the cytosol. Metabolism (Formation/Degradation) of MetArgLeu, no gene assigned.
- 2 H2O + Methionyl-Glycyl-Arginine ⇌ arginine + glycine + methionine in the cytosol. Metabolism (Formation/Degradation) of MetGlyArg, no gene assigned.
- 2 H2O + Methionyl-Phenylalanyl-Arginine ⇌ arginine + methionine + phenylalanine in the cytosol. Metabolism (Formation/Degradation) of MetPheArg, no gene assigned.
- 2 H2O + Phenylalanyl-Prolyl-Arginine ⇌ arginine + phenylalanine + proline in the cytosol. Metabolism (Formation/Degradation) of PheProArg, no gene assigned.
- 2 H2O + Prolyl-Arginyl-Aspartate ⇌ arginine + aspartate + proline in the cytosol. Metabolism (Formation/Degradation) of ProArgAsp, no gene assigned.
- 2 H2O + Prolyl-Arginyl-Cysteine ⇌ arginine + cysteine + proline in the cytosol. Metabolism (Formation/Degradation) of ProArgCys, no gene assigned.
- 2 H2O + Prolyl-Leucyl-Arginine ⇌ arginine + leucine + proline in the cytosol. Metabolism (Formation/Degradation) of ProLeuArg, no gene assigned.
- 2 H2O + Prolyl-Prolyl-Arginine ⇌ arginine + 2 proline in the cytosol. Metabolism (Formation/Degradation) of ProProArg, no gene assigned.
- 2 H2O + Seryl-Arginyl-Tryptophan ⇌ arginine + serine + tryptophan in the cytosol. Metabolism (Formation/Degradation) of SerArgTrp, no gene assigned.
- 2 H2O + Seryl-Cysteinyl-Arginine ⇌ arginine + cysteine + serine in the cytosol. Metabolism (Formation/Degradation) of SerCysArg, no gene assigned.
- 2 H2O + Threonyl-Arginyl-Tyrosine ⇌ arginine + threonine + tyrosine in the cytosol. Metabolism (Formation/Degradation) of ThrArgtyr, no gene assigned.
- 2 H2O + Threonyl-Isoleucyl-Arginine ⇌ arginine + isoleucine + threonine in the cytosol. Metabolism (Formation/Degradation) of ThrIleArg, no gene assigned.
- 2 H2O + Threonyl-Methionyl-Arginine ⇌ arginine + methionine + threonine in the cytosol. Metabolism (Formation/Degradation) of ThrMetArg, no gene assigned.
- 2 H2O + Threonyl-Phenylalanyl-Arginine ⇌ arginine + phenylalanine + threonine in the cytosol. Metabolism (Formation/Degradation) of ThrPheArg, no gene assigned.
- 2 H2O + Threonyl-Seryl-Arginine ⇌ arginine + serine + threonine in the cytosol. Metabolism (Formation/Degradation) of ThrSerArg, no gene assigned.
- 2 H2O + Threonyl-Threonyl-Arginine ⇌ arginine + 2 threonine in the cytosol. Metabolism (Formation/Degradation) of ThrThrArg, no gene assigned.
- 2 H2O + Tryptophanyl-Methionyl-Arginine ⇌ arginine + methionine + tryptophan in the cytosol. Metabolism (Formation/Degradation) of TrpMetArg, no gene assigned.
- 2 H2O + Tyrosyl-Arginyl-Glutamate ⇌ arginine + glutamate + tyrosine in the cytosol. Metabolism (Formation/Degradation) of TyrArgGlu, no gene assigned.
- 2 H2O + Tyrosyl-Arginyl-Serine ⇌ arginine + serine + tyrosine in the cytosol. Metabolism (Formation/Degradation) of TyrArgSer, no gene assigned.
- 2 H2O + Tyrosyl-Aspartyl-Arginine ⇌ arginine + aspartate + tyrosine in the cytosol. Metabolism (Formation/Degradation) of TyrAspArg, no gene assigned.
- 2 H2O + Tyrosyl-Leucyl-Arginine ⇌ arginine + leucine + tyrosine in the cytosol. Metabolism (Formation/Degradation) of TyrLeuArg, no gene assigned.
- 2 H2O + Valyl-Arginyl-Glycine ⇌ arginine + glycine + valine in the cytosol. Metabolism (Formation/Degradation) of ValArgGly, no gene assigned.
- 2 H2O + Valyl-Phenylalanyl-Arginine ⇌ arginine + phenylalanine + valine in the cytosol. Metabolism (Formation/Degradation) of ValPheArg, no gene assigned.
- 2 H2O + Valyl-Seryl-Arginine ⇌ arginine + serine + valine in the cytosol. Metabolism (Formation/Degradation) of ValSerArg, no gene assigned.
- 2 H2O + Cystyl-Seryl-Methionine ⇌ cysteine + methionine + serine in the cytosol. Metabolism (Formation/Degradation) of CysSerMet, no gene assigned.
- 2 H2O + Asparaginyl-Cysteinyl-Cysteine ⇌ asparagine + 2 cysteine in the cytosol. Metabolism (Formation/Degradation) of AsnCysCys, no gene assigned.
- 2 H2O + Asparaginyl-Methionyl-Proline ⇌ asparagine + methionine + proline in the cytosol. Metabolism (Formation/Degradation) of AsnMetPro, no gene assigned.
- 2 H2O + Asparaginyl-Phenylalanyl-Aspartate ⇌ asparagine + aspartate + phenylalanine in the cytosol. Metabolism (Formation/Degradation) of AsnPheAsp, no gene assigned.
- 2 H2O + Asparaginyl-Phenylalanyl-Cysteine ⇌ asparagine + cysteine + phenylalanine in the cytosol. Metabolism (Formation/Degradation) of AsnPheCys, no gene assigned.
- 2 H2O + Asparaginyl-Tyrosyl-Glycine ⇌ asparagine + glycine + tyrosine in the cytosol. Metabolism (Formation/Degradation) of AsntyrGly, no gene assigned.
- 2 H2O + Asparaginyl-Tyrosyl-Phenylalanine ⇌ asparagine + phenylalanine + tyrosine in the cytosol. Metabolism (Formation/Degradation) of AsntyrPhe, no gene assigned.
- 2 H2O + Asparaginyl-Tyrosyl-Threonine ⇌ asparagine + threonine + tyrosine in the cytosol. Metabolism (Formation/Degradation) of AsntyrThr, no gene assigned.
- 2 H2O + Aspartyl-Asparaginyl-Glutamate ⇌ asparagine + aspartate + glutamate in the cytosol. Metabolism (Formation/Degradation) of AspAsnGlu, no gene assigned.
- 2 H2O + Aspartyl-Valyl-Asparagine ⇌ asparagine + aspartate + valine in the cytosol. Metabolism (Formation/Degradation) of AspValAsn, no gene assigned.
- 2 H2O + Cystyl-Asparaginyl-Methionine ⇌ asparagine + cysteine + methionine in the cytosol. Metabolism (Formation/Degradation) of CysAsnMet, no gene assigned.
- 2 H2O + Cystyl-Tyrosyl-Asparagine ⇌ asparagine + cysteine + tyrosine in the cytosol. Metabolism (Formation/Degradation) of CystyrAsn, no gene assigned.
- 2 H2O + Glutaminyl-Asparaginyl-Glutamine ⇌ asparagine + 2 glutamine in the cytosol. Metabolism (Formation/Degradation) of GlnAsnGln, no gene assigned.
- 2 H2O + Glutaminyl-Asparaginyl-Leucine ⇌ asparagine + glutamate + leucine in the cytosol. Metabolism (Formation/Degradation) of GluAsnLeu, no gene assigned.
- 2 H2O + Glycyl-Histidyl-Asparagine ⇌ asparagine + glycine + histidine in the cytosol. Metabolism (Formation/Degradation) of GlyHisAsn, no gene assigned.
- 2 H2O + Isoleucyl-Asparaginyl-Histidine ⇌ asparagine + histidine + isoleucine in the cytosol. Metabolism (Formation/Degradation) of IleAsnHis, no gene assigned.
- 2 H2O + Leucyl-Asparaginyl-Aspartate ⇌ asparagine + aspartate + leucine in the cytosol. Metabolism (Formation/Degradation) of LeuAsnAsp, no gene assigned.
- 2 H2O + Methionyl-Asparaginyl-Tyrosine ⇌ asparagine + methionine + tyrosine in the cytosol. Metabolism (Formation/Degradation) of MetAsntyr, no gene assigned.
- 2 H2O + Phenylalanyl-Asparaginyl-Methionine ⇌ asparagine + methionine + phenylalanine in the cytosol. Metabolism (Formation/Degradation) of PheAsnMet, no gene assigned.
- 2 H2O + Phenylalanyl-Phenylalaninyl-Asparagine ⇌ asparagine + 2 phenylalanine in the cytosol. Metabolism (Formation/Degradation) of PhePheAsn, no gene assigned.
- 2 H2O + Prolyl-Asparaginyl-Cysteine ⇌ asparagine + cysteine + proline in the cytosol. Metabolism (Formation/Degradation) of ProAsnCys, no gene assigned.
- 2 H2O + Threonyl-Asparaginyl-Tyrosine ⇌ asparagine + threonine + tyrosine in the cytosol. Metabolism (Formation/Degradation) of ThrAsntyr, no gene assigned.
- 2 H2O + Valyl-Histidyl-Asparagine ⇌ asparagine + histidine + valine in the cytosol. Metabolism (Formation/Degradation) of ValHisAsn, no gene assigned.
- 2 H2O + Aspartyl-Histidyl-Cysteine ⇌ aspartate + cysteine + histidine in the cytosol. Metabolism (Formation/Degradation) of AspHisCys, no gene assigned.
- H2O + Aspartyl-Glutamate ⇌ aspartate + glutamate in the cytosol. Metabolism (Formation/Degradation) of AspGlu, no gene assigned.
- 2 H2O + Aspartyl-Glutamyl-Proline ⇌ aspartate + glutamate + proline in the cytosol. Metabolism (Formation/Degradation) of AspGluPro, no gene assigned.
- 2 H2O + Aspartyl-Glutamyl-Tryptophan ⇌ aspartate + glutamate + tryptophan in the cytosol. Metabolism (Formation/Degradation) of AspGluTrp, no gene assigned.
- 2 H2O + Aspartyl-Histidyl-Proline ⇌ aspartate + histidine + proline in the cytosol. Metabolism (Formation/Degradation) of AspHisPro, no gene assigned.
- 2 H2O + Aspartyl-Lysyl-Glutamate ⇌ aspartate + glutamate + lysine in the cytosol. Metabolism (Formation/Degradation) of AspLysGlu, no gene assigned.
- 2 H2O + Aspartyl-Lysyl-Histidine ⇌ aspartate + histidine + lysine in the cytosol. Metabolism (Formation/Degradation) of AspLysHis, no gene assigned.
- 2 H2O + Aspartyl-Methionyl-Aspartate ⇌ 2 aspartate + methionine in the cytosol. Metabolism (Formation/Degradation) of AspMetAsp, no gene assigned.
- 2 H2O + Aspartyl-Prolyl-Lysine ⇌ aspartate + lysine + proline in the cytosol. Metabolism (Formation/Degradation) of AspProLys, no gene assigned.
- 2 H2O + Cystyl-Aspartyl-Phenylalanine ⇌ aspartate + cysteine + phenylalanine in the cytosol. Metabolism (Formation/Degradation) of CysAspPhe, no gene assigned.
- H2O + Histidyl-Aspartate ⇌ aspartate + histidine in the cytosol. Metabolism (Formation/Degradation) of HisAsp, no gene assigned.
- H2O + Isolecyl-Aspartate ⇌ aspartate + isoleucine in the cytosol. Metabolism (Formation/Degradation) of IleAsp, no gene assigned.
- 2 H2O + Leucyl-Aspartyl-Lysine ⇌ aspartate + leucine + lysine in the cytosol. Metabolism (Formation/Degradation) of LeuAspLys, no gene assigned.
- H2O + Phenylalanyl-Aspartate ⇌ aspartate + phenylalanine in the cytosol. Metabolism (Formation/Degradation) of PheAsp, no gene assigned.
- 2 H2O + Phenylalanyl-Leucyl-Aspartate ⇌ aspartate + leucine + phenylalanine in the cytosol. Metabolism (Formation/Degradation) of PheLeuAsp, no gene assigned.
- 2 H2O + Tryptophanyl-Aspartyl-Aspartate ⇌ 2 aspartate + tryptophan in the cytosol. Metabolism (Formation/Degradation) of TrpAspAsp, no gene assigned.
- 2 H2O + Tryptophanyl-Valyl-Aspartate ⇌ aspartate + tryptophan + valine in the cytosol. Metabolism (Formation/Degradation) of TrpValAsp, no gene assigned.
- 2 H2O + Tryptophanyl-Glycyl-Aspartate ⇌ aspartate + glycine + tryptophan in the cytosol. Metabolism (Formation/Degradation) of TrpGlyAsp, no gene assigned.
- 2 H2O + Glycyl-Histidyl-Lysine ⇌ glycine + histidine + lysine in the cytosol. Metabolism (Formation/Degradation) of GlyHisLys, no gene assigned.
- 2 H2O + Glycyl-Lysyl-Cysteine ⇌ cysteine + glycine + lysine in the cytosol. Metabolism (Formation/Degradation) of GlyLysCys, no gene assigned.
- H2O + Cystyl-Cysteine ⇌ 2 cysteine in the cytosol. Metabolism (Formation/Degradation) of CysCys, no gene assigned.
- 2 H2O + Cystyl-Glutaminyl-Methionine ⇌ cysteine + glutamine + methionine in the cytosol. Metabolism (Formation/Degradation) of CysGlnMet, no gene assigned.
- 2 H2O + Cystyl-Glutamyl-Histidine ⇌ cysteine + glutamate + histidine in the cytosol. Metabolism (Formation/Degradation) of CysGluHis, no gene assigned.
- 2 H2O + Cystyl-Glutamyl-Tryptophan ⇌ cysteine + glutamate + tryptophan in the cytosol. Metabolism (Formation/Degradation) of CysGluTrp, no gene assigned.
- 2 H2O + Cystyl-Leucyl-Threonine ⇌ cysteine + leucine + threonine in the cytosol. Metabolism (Formation/Degradation) of CysLeuThr, no gene assigned.
- 2 H2O + Histidyl-Cystyl-Cysteine ⇌ 2 cysteine + histidine in the cytosol. Metabolism (Formation/Degradation) of HisCysCys, no gene assigned.
- 2 H2O + Lysyl-Cysteinyl-Histidine ⇌ cysteine + histidine + lysine in the cytosol. Metabolism (Formation/Degradation) of LysCysHis, no gene assigned.
- H2O + Prolyl-Cysteine ⇌ cysteine + proline in the cytosol. Metabolism (Formation/Degradation) of ProCys, no gene assigned.
- 2 H2O + Tyrosyl-Cysteinyl-Glycine ⇌ cysteine + glycine + tyrosine in the cytosol. Metabolism (Formation/Degradation) of TyrCysGly, no gene assigned.
- 2 H2O + Tyrosyl-Cysteinyl-Threonine ⇌ cysteine + threonine + tyrosine in the cytosol. Metabolism (Formation/Degradation) of TyrCysThr, no gene assigned.
- H2O + Glutamyl-Threonine ⇌ glutamate + threonine in the cytosol. Metabolism (Formation/Degradation) of GluThr, no gene assigned.
- 2 H2O + Glutaminyl-Prolyl-Glutamate ⇌ glutamate + glutamine + proline in the cytosol. Metabolism (Formation/Degradation) of GlnProGlu, no gene assigned.
- 2 H2O + Glutaminyl-Tryptophanyl-Glutamate ⇌ glutamate + glutamine + tryptophan in the cytosol. Metabolism (Formation/Degradation) of GlnTrpGlu, no gene assigned.
- H2O + Glutamyl-Glutamate ⇌ 2 glutamate in the cytosol. Metabolism (Formation/Degradation) of GluGlu, no gene assigned.
- 2 H2O + Glutamyl-Isoleucyl-Lysine ⇌ glutamate + isoleucine + lysine in the cytosol. Metabolism (Formation/Degradation) of GluIleLys, no gene assigned.
- H2O + Glutamyl-Leucine ⇌ glutamate + leucine in the cytosol. Metabolism (Formation/Degradation) of GluLeu, no gene assigned.
- H2O + Glutamyl-Methionine ⇌ glutamate + methionine in the cytosol. Metabolism (Formation/Degradation) of GluMet, no gene assigned.
- 2 H2O + Glutamyl-Methioninyl-Histidine ⇌ glutamate + histidine + methionine in the cytosol. Metabolism (Formation/Degradation) of GluMetHis, no gene assigned.
- 2 H2O + Glutamyl-Threonyl-Lysine ⇌ glutamate + lysine + threonine in the cytosol. Metabolism (Formation/Degradation) of GluThrLys, no gene assigned.
- H2O + Histidyl-Glutamate ⇌ glutamate + histidine in the cytosol. Metabolism (Formation/Degradation) of HisGlu, no gene assigned.
- 2 H2O + Histidyl-Glutamyl-Glutamine ⇌ glutamate + glutamine + histidine in the cytosol. Metabolism (Formation/Degradation) of HisGluGln, no gene assigned.
- 2 H2O + Histidyl-Lysyl-Glutamate ⇌ glutamate + histidine + lysine in the cytosol. Metabolism (Formation/Degradation) of HisLysGlu, no gene assigned.
- 2 H2O + Isolecyl-Glutaminyl-Glutamate ⇌ glutamate + glutamine + isoleucine in the cytosol. Metabolism (Formation/Degradation) of IleGlnGlu, no gene assigned.
- 2 H2O + Lysyl-Glutamyl-Glutamate ⇌ 2 glutamate + lysine in the cytosol. Metabolism (Formation/Degradation) of LysGluGlu, no gene assigned.
- 2 H2O + Prolyl-Glutamatsyl-Lysine ⇌ glutamate + lysine + proline in the cytosol. Metabolism (Formation/Degradation) of ProGluLys, no gene assigned.
- 2 H2O + Seryl-Glycyl-Glutamate ⇌ glutamate + glycine + serine in the cytosol. Metabolism (Formation/Degradation) of SerGlyGlu, no gene assigned.
- 2 H2O + Threonyl-Glutaminyl-Glutamate ⇌ glutamate + glutamine + threonine in the cytosol. Metabolism (Formation/Degradation) of ThrGlnGlu, no gene assigned.
- 2 H2O + Tryptophanyl-Glutamyl-Glycine ⇌ glutamate + glycine + tryptophan in the cytosol. Metabolism (Formation/Degradation) of TrpGluGly, no gene assigned.
- 2 H2O + Tryptophanyl-Glutamyl-Leucine ⇌ glutamate + leucine + tryptophan in the cytosol. Metabolism (Formation/Degradation) of TrpGluLeu, no gene assigned.
- 2 H2O + Tryptophanyl-Glutamyl-Proline ⇌ glutamate + proline + tryptophan in the cytosol. Metabolism (Formation/Degradation) of TrpGluPro, no gene assigned.
- 2 H2O + Tryptophanyl-Glutamyl-Tyrosine ⇌ glutamate + tryptophan + tyrosine in the cytosol. Metabolism (Formation/Degradation) of TrpGlutyr, no gene assigned.
- 2 H2O + Tryptophanyl-Threonyl-Glutamate ⇌ glutamate + threonine + tryptophan in the cytosol. Metabolism (Formation/Degradation) of TrpThrGlu, no gene assigned.
- H2O + Tyrosyl-Glutamate ⇌ glutamate + tyrosine in the cytosol. Metabolism (Formation/Degradation) of TyrGlu, no gene assigned.
- 2 H2O + Glutaminyl-Tyrosyl-Leucine ⇌ glutamine + leucine + tyrosine in the cytosol. Metabolism (Formation/Degradation) of GlntyrLeu, no gene assigned.
- 2 H2O + Glutaminyl-Histidyl-Histidine ⇌ glutamine + 2 histidine in the cytosol. Metabolism (Formation/Degradation) of GlnHisHis, no gene assigned.
- 2 H2O + Glutaminyl-Histidyl-Lysine ⇌ glutamine + histidine + lysine in the cytosol. Metabolism (Formation/Degradation) of GlnHisLys, no gene assigned.
- 2 H2O + Glutaminyl-Lysyl-Lysine ⇌ glutamine + 2 lysine in the cytosol. Metabolism (Formation/Degradation) of GlnLysLys, no gene assigned.
- 2 H2O + Glutaminyl-Lysyl-Tryptophan ⇌ glutamine + lysine + tryptophan in the cytosol. Metabolism (Formation/Degradation) of GlnLysTrp, no gene assigned.
- 2 H2O + Histidyl-Methionyl-Glutamine ⇌ glutamine + histidine + methionine in the cytosol. Metabolism (Formation/Degradation) of HisMetGln, no gene assigned.
- 2 H2O + Lysyl-Glutaminyl-Phenylalanine ⇌ glutamine + lysine + phenylalanine in the cytosol. Metabolism (Formation/Degradation) of LysGlnPhe, no gene assigned.
- 2 H2O + Methionyl-Glutaminyl-Tyrosine ⇌ glutamine + methionine + tyrosine in the cytosol. Metabolism (Formation/Degradation) of MetGlntyr, no gene assigned.
- 2 H2O + Phenylalanyl-Glutaminyl-Phenylalanine ⇌ glutamine + 2 phenylalanine in the cytosol. Metabolism (Formation/Degradation) of PheGlnPhe, no gene assigned.
- 2 H2O + Phenylalanyl-Tyrosinyl-Glutamine ⇌ glutamine + phenylalanine + tyrosine in the cytosol. Metabolism (Formation/Degradation) of PhetyrGln, no gene assigned.
- 2 H2O + Prolyl-Glutaminyl-Proline ⇌ glutamine + 2 proline in the cytosol. Metabolism (Formation/Degradation) of ProGlnPro, no gene assigned.
- 2 H2O + Prolyl-Valyl-Glutamine ⇌ glutamine + proline + valine in the cytosol. Metabolism (Formation/Degradation) of ProValGln, no gene assigned.
- 2 H2O + Threonyl-Glutaminyl-Tyrosine ⇌ glutamine + threonine + tyrosine in the cytosol. Metabolism (Formation/Degradation) of ThrGlntyr, no gene assigned.
- 2 H2O + Tryptophanyl-Glutaminyl-Glutamine ⇌ 2 glutamine + tryptophan in the cytosol. Metabolism (Formation/Degradation) of TrpGlnGln, no gene assigned.
- 2 H2O + Tryptophanyl-Tyrosyl-Glutamine ⇌ glutamine + tryptophan + tyrosine in the cytosol. Metabolism (Formation/Degradation) of TrptyrGln, no gene assigned.
- 2 H2O + Histidyl-Tryptophanyl-Histidine ⇌ 2 histidine + tryptophan in the cytosol. Metabolism (Formation/Degradation) of HisTrpHis, no gene assigned.
- 2 H2O + Glycyl-Valyl-Histidine ⇌ glycine + histidine + valine in the cytosol. Metabolism (Formation/Degradation) of GlyValHis, no gene assigned.
- 2 H2O + Glycyl-Lysyl-Phenylalanine ⇌ glycine + lysine + phenylalanine in the cytosol. Metabolism (Formation/Degradation) of GlyLysPhe, no gene assigned.
- 2 H2O + Glycyl-Tyrosyl-Lysine ⇌ glycine + lysine + tyrosine in the cytosol. Metabolism (Formation/Degradation) of GlytyrLys, no gene assigned.
- 2 H2O + Histidyl-Lysyl-Lysine ⇌ glycine + histidine + lysine in the cytosol. Metabolism (Formation/Degradation) of HisGlyLys, no gene assigned.
- 2 H2O + Tryptophanyl-Glycyl-Valine ⇌ glycine + tryptophan + valine in the cytosol. Metabolism (Formation/Degradation) of TrpGlyVal, no gene assigned.
- 2 H2O + Isolecyl-Tryptophanyl-Tyrosine ⇌ isoleucine + tryptophan + tyrosine in the cytosol. Metabolism (Formation/Degradation) of IleTrptyr, no gene assigned.
- 2 H2O + Histidyl-Lysyl-Isoleucine ⇌ histidine + isoleucine + lysine in the cytosol. Metabolism (Formation/Degradation) of HisLysIle, no gene assigned.
- 2 H2O + Histidyl-Histidyl-Lysine ⇌ 2 histidine + lysine in the cytosol. Metabolism (Formation/Degradation) of HisHisLys, no gene assigned.
- 2 H2O + Histidyl-Lysyl-Threonine ⇌ histidine + lysine + threonine in the cytosol. Metabolism (Formation/Degradation) of HisLysThr, no gene assigned.
- 2 H2O + Histidyl-Lysyl-Valine ⇌ histidine + lysine + valine in the cytosol. Metabolism (Formation/Degradation) of HisLysVal, no gene assigned.
- H2O + Histidyl-Methionine ⇌ histidine + methionine in the cytosol. Metabolism (Formation/Degradation) of HisMet, no gene assigned.
- 2 H2O + Histidyl-Prolyl-Lysine ⇌ histidine + lysine + proline in the cytosol. Metabolism (Formation/Degradation) of HisProLys, no gene assigned.
- 2 H2O + Methionyl-Histidyl-Lysine ⇌ histidine + lysine + methionine in the cytosol. Metabolism (Formation/Degradation) of MetHisLys, no gene assigned.
- 2 H2O + Phenylalanyl-Leucyl-Histidine ⇌ histidine + leucine + phenylalanine in the cytosol. Metabolism (Formation/Degradation) of PheLeuHis, no gene assigned.
- H2O + Prolyl-Histidine ⇌ histidine + proline in the cytosol. Metabolism (Formation/Degradation) of ProHis, no gene assigned.
- 2 H2O + Prolyl-Histidyl-Tyrosine ⇌ H+ + histidine + proline + tyrosine in the cytosol. Metabolism (Formation/Degradation) of ProHistyr, no gene assigned.
- 2 H2O + Seryl-Lysyl-Histidine ⇌ histidine + lysine + serine in the cytosol. Metabolism (Formation/Degradation) of SerLysHis, no gene assigned.
- 2 H2O + Seryl-Tryptophanyl-Histidine ⇌ histidine + serine + tryptophan in the cytosol. Metabolism (Formation/Degradation) of SerTrpHis, no gene assigned.
- 2 H2O + Threonyl-Histidinyl-Histidine ⇌ 2 histidine + threonine in the cytosol. Metabolism (Formation/Degradation) of ThrHisHis, no gene assigned.
- 2 H2O + Tryptophanyl-Histidyl-Methionine ⇌ histidine + methionine + tryptophan in the cytosol. Metabolism (Formation/Degradation) of TrpHisMet, no gene assigned.
- 2 H2O + Methionyl-Methionyl-Isoleucine ⇌ isoleucine + 2 methionine in the cytosol. Metabolism (Formation/Degradation) of MetMetIle, no gene assigned.
- 2 H2O + Isolecyl-Prolyl-Lysine ⇌ isoleucine + lysine + proline in the cytosol. Metabolism (Formation/Degradation) of IleProLys, no gene assigned.
- 2 H2O + Lysyl-Phenylalanyl-Isoleucine ⇌ isoleucine + lysine + phenylalanine in the cytosol. Metabolism (Formation/Degradation) of LysPheIle, no gene assigned.
- 2 H2O + Lysyl-Tyrosyl-Isoleucine ⇌ isoleucine + lysine + tyrosine in the cytosol. Metabolism (Formation/Degradation) of LystyrIle, no gene assigned.
- 2 H2O + Tryptophanyl-Isoleucyl-Lysine ⇌ isoleucine + lysine + tryptophan in the cytosol. Metabolism (Formation/Degradation) of TrpIleLys, no gene assigned.
- 2 H2O + Tryptophanyl-Isoleucyl-Tryptophan ⇌ isoleucine + 2 tryptophan in the cytosol. Metabolism (Formation/Degradation) of TrpIleTrp, no gene assigned.
- 2 H2O + Tryptophanyl-Threonyl-Isoleucine ⇌ isoleucine + threonine + tryptophan in the cytosol. Metabolism (Formation/Degradation) of TrpThrIle, no gene assigned.
- 2 H2O + Phenylalanyl-Phenylalaninyl-Threonine ⇌ 2 phenylalanine + threonine in the cytosol. Metabolism (Formation/Degradation) of PhePheThr, no gene assigned.
- 2 H2O + Lysyl-Valyl-Phenylalanine ⇌ lysine + phenylalanine + valine in the cytosol. Metabolism (Formation/Degradation) of LysValPhe, no gene assigned.
- 2 H2O + Lysyl-Lysyl-Lysine ⇌ 3 lysine in the cytosol. Metabolism (Formation/Degradation) of LysLysLys, no gene assigned.
- 2 H2O + Lysyl-Valyl-Tryptophan ⇌ lysine + tryptophan + valine in the cytosol. Metabolism (Formation/Degradation) of LysValTrp, no gene assigned.
- 2 H2O + Phenylalanyl-Lysyl-Proline ⇌ lysine + phenylalanine + proline in the cytosol. Metabolism (Formation/Degradation) of PheLysPro, no gene assigned.
- 2 H2O + Phenylalanyl-Threonyl-Lysine ⇌ lysine + phenylalanine + threonine in the cytosol. Metabolism (Formation/Degradation) of PheThrLys, no gene assigned.
- 2 H2O + Phenylalanyl-Tyrosinyl-Lysine ⇌ lysine + phenylalanine + tyrosine in the cytosol. Metabolism (Formation/Degradation) of PhetyrLys, no gene assigned.
- 2 H2O + Prolyl-Lysyl-Proline ⇌ lysine + 2 proline in the cytosol. Metabolism (Formation/Degradation) of ProLysPro, no gene assigned.
- 2 H2O + Prolyl-Tryptophanyl-Lysine ⇌ lysine + proline + tryptophan in the cytosol. Metabolism (Formation/Degradation) of ProTrpLys, no gene assigned.
- 2 H2O + Seryl-Phenylalanyl-Lysine ⇌ lysine + phenylalanine + serine in the cytosol. Metabolism (Formation/Degradation) of SerPheLys, no gene assigned.
- H2O + Tryptophanyl-Lysine ⇌ lysine + tryptophan in the cytosol. Metabolism (Formation/Degradation) of TrpLys, no gene assigned.
- 2 H2O + Valyl-Lysyl-Tyrosine ⇌ lysine + tyrosine + valine in the cytosol. Metabolism (Formation/Degradation) of ValLystyr, no gene assigned.
- 2 H2O + Leucyl-Tyrosyl-Tyrosine ⇌ leucine + 2 tyrosine in the cytosol. Metabolism (Formation/Degradation) of Leutyrtyr, no gene assigned.
- 2 H2O + Leucyl-Leucyl-Tryptophan ⇌ 2 leucine + tryptophan in the cytosol. Metabolism (Formation/Degradation) of LeuLeuTrp, no gene assigned.
- H2O + Leucyl-Proline ⇌ leucine + proline in the cytosol. Metabolism (Formation/Degradation) of LeuPro, no gene assigned.
- 2 H2O + Leucyl-Seryl-Tryptophan ⇌ leucine + serine + tryptophan in the cytosol. Metabolism (Formation/Degradation) of LeuSerTrp, no gene assigned.
- H2O + Leucyl-Tryptophan ⇌ leucine + tryptophan in the cytosol. Metabolism (Formation/Degradation) of LeuTrp, no gene assigned.
- H2O + Leucyl-Valine ⇌ leucine + valine in the cytosol. Metabolism (Formation/Degradation) of LeuVal, no gene assigned.
- H2O + Phenylalanyl-Leucine ⇌ leucine + phenylalanine in the cytosol. Metabolism (Formation/Degradation) of PheLeu, no gene assigned.
- 2 H2O + Phenylalanyl-Tryptophanyl-Leucine ⇌ leucine + phenylalanine + tryptophan in the cytosol. Metabolism (Formation/Degradation) of PheTrpLeu, no gene assigned.
- 2 H2O + Tryptophanyl-Leucyl-Valine ⇌ leucine + tryptophan + valine in the cytosol. Metabolism (Formation/Degradation) of TrpLeuVal, no gene assigned.
- 2 H2O + Tryptophanyl-Prolyl-Leucine ⇌ leucine + proline + tryptophan in the cytosol. Metabolism (Formation/Degradation) of TrpProLeu, no gene assigned.
- 2 H2O + Valyl-Leucyl-Phenylalanine ⇌ leucine + phenylalanine + valine in the cytosol. Metabolism (Formation/Degradation) of ValLeuPhe, no gene assigned.
- 2 H2O + Methionyl-Tryptophanyl-Phenylalanine ⇌ methionine + phenylalanine + tryptophan in the cytosol. Metabolism (Formation/Degradation) of MetTrpPhe, no gene assigned.
- 2 H2O + Threonyl-Tyrosyl-Methionine ⇌ methionine + threonine + tyrosine in the cytosol. Metabolism (Formation/Degradation) of ThrtyrMet, no gene assigned.
- 2 H2O + Tryptophanyl-Methionyl-Valine ⇌ methionine + tryptophan + valine in the cytosol. Metabolism (Formation/Degradation) of TrpMetVal, no gene assigned.
- 2 H2O + Tyrosyl-Valyl-Methionine ⇌ methionine + tyrosine + valine in the cytosol. Metabolism (Formation/Degradation) of TyrValMet, no gene assigned.
- H2O + Phenylalanyl-Tyrosine ⇌ phenylalanine + tyrosine in the cytosol. Metabolism (Formation/Degradation) of Phetyr, no gene assigned.
- H2O + Phenylalanyl-Phenylalanine ⇌ 2 phenylalanine in the cytosol. Metabolism (Formation/Degradation) of PhePhe, no gene assigned.
- 2 H2O + Phenylalanyl-Seryl-Tryptophan ⇌ phenylalanine + serine + tryptophan in the cytosol. Metabolism (Formation/Degradation) of PheSerTrp, no gene assigned.
- H2O + Prolyl-Phenylalanine ⇌ phenylalanine + proline in the cytosol. Metabolism (Formation/Degradation) of ProPhe, no gene assigned.
- H2O + Tryptophanyl-Phenylalanine ⇌ phenylalanine + tryptophan in the cytosol. Metabolism (Formation/Degradation) of TrpPhe, no gene assigned.
- 2 H2O + Tyrosyl-Phenylalanyl-Tyrosine ⇌ phenylalanine + 2 tyrosine in the cytosol. Metabolism (Formation/Degradation) of TyrPhetyr, no gene assigned.
- 2 H2O + Tyrosyl-Tryptophanyl-Phenylalanine ⇌ phenylalanine + tryptophan + tyrosine in the cytosol. Metabolism (Formation/Degradation) of TyrTrpPhe, no gene assigned.
- 2 H2O + Valyl-Tryptophanyl-Phenylalanine ⇌ phenylalanine + tryptophan + valine in the cytosol. Metabolism (Formation/Degradation) of ValTrpPhe, no gene assigned.
- 2 H2O + Prolyl-Tryptophanyl-Threonine ⇌ proline + threonine + tryptophan in the cytosol. Metabolism (Formation/Degradation) of ProTrpThr, no gene assigned.
- 2 H2O + Prolyl-Prolyl-Proline ⇌ 3 proline in the cytosol. Metabolism (Formation/Degradation) of ProProPro, no gene assigned.
- 2 H2O + Tryptophanyl-Prolyl-Valine ⇌ proline + tryptophan + valine in the cytosol. Metabolism (Formation/Degradation) of TrpProVal, no gene assigned.
- 2 H2O + Valyl-Prolyl-Tryptophan ⇌ proline + tryptophan + valine in the cytosol. Metabolism (Formation/Degradation) of ValProTrp, no gene assigned.
- tryptophan + Glycylleucine ⇌ H2O + Tryptophanyl-Glycyl-Leucine in the cytosol. Metabolism (Formation/Degradation) of TrpGlyLeu, no gene assigned.
- tryptophan + Glycyl-Phenylalanine ⇌ H2O + Tryptophanyl-Glycyl-Phenylalanine in the cytosol. Metabolism (Formation/Degradation) of TrpGlyPhe, no gene assigned.
- tryptophan + L-Prolinylglycine ⇌ H+ + H2O + Tryptophanyl-Prolyl-Glycine in the cytosol. Metabolism (Formation/Degradation) of TrpProGly, no gene assigned.
- 2 H2O + Tryptophanyl-Seryl-Tyrosine ⇌ serine + tryptophan + tyrosine in the cytosol. Metabolism (Formation/Degradation) of TrpSertyr, no gene assigned.
- 2 H2O + Tryptophanyl-Threonyl-Tyrosine ⇌ threonine + tryptophan + tyrosine in the cytosol. Metabolism (Formation/Degradation) of TrpThrtyr, no gene assigned.
- H2O + Tyrosyl-Threonine ⇌ threonine + tyrosine in the cytosol. Metabolism (Formation/Degradation) of TyrThr, no gene assigned.
- 2 H2O + Tryptophanyl-Tyrosyl-Tyrosine ⇌ tryptophan + 2 tyrosine in the cytosol. Metabolism (Formation/Degradation) of Trptyrtyr, no gene assigned.
- 2 H2O + Valyl-Tryptophanyl-Valine ⇌ tryptophan + 2 valine in the cytosol. Metabolism (Formation/Degradation) of ValTrpVal, no gene assigned.
- H2O + Valyl-Valine ⇌ 2 valine in the cytosol. Metabolism (Formation/Degradation) of ValVal, no gene assigned.
- H2O + Tyrosyl-Tyrosine ⇌ 2 tyrosine in the cytosol. Metabolism (Formation/Degradation) of Tyrtyr, no gene assigned.